One subsystem of model (segrelab/GEM-mit1002), a genome-scale metabolic model of an organism or community that the file does not name: 11 reactions and 11 genes.
The model file names no subsystems; reactions are grouped by the subsystem or pathway that their identifiers have in BiGG, VMH, KEGG or MetaCyc, so a group may be only a fragment of its pathway.

1. L-Tyrosine:2-oxoglutarate aminotransferase, EC 2.6.1.9, 2.6.1.5, 2.6.1.57, 2.6.1.1
   2-Oxoglutarate + L-Tyrosine <=> L-Glutamate + p-hydroxyphenylpyruvate  (cytosol)
   Genes: (tyrB [WP_014949721.1] and malY [WP_049588230.1]) or hisC [WP_049588647.1]

2. 4-Hydroxyphenylpyruvate:oxygen oxidoreductase (hydroxylating,decarboxylating), EC 1.13.11.27
   O2 + p-hydroxyphenylpyruvate => CO2 + Homogentisate  (cytosol)
   Genes: hppD [WP_014978916.1]

3. chorismate pyruvate-lyase (4-hydroxybenzoate-forming), EC 4.1.3.40
   Chorismate => Pyruvate + 4-Hydroxybenzoate  (cytosol)
   Genes: G_WP_049587578.1 [WP_049587578.1]

4. solanesyl-diphosphate:4-hydroxybenzoate nonaprenyltransferase, EC 2.5.1.39
   4-Hydroxybenzoate + Solanesyl diphosphate => PPi + H+ + Nonaprenyl-4-hydroxybenzoate  (cytosol)
   Genes: G_WP_014975277.1 [WP_014975277.1]

5. all-trans-octaprenyl-diphosphate:4-hydroxybenzoate 3-octaprenyltransferase, EC 2.5.1.39, 2.5.1.-
   4-Hydroxybenzoate + Farnesylfarnesylgeraniol => PPi + H+ + 3-Octaprenyl-4-hydroxybenzoate  (cytosol)
   Genes: G_WP_014975277.1 [WP_014975277.1]

6. 3-octaprenyl-4-hydroxybenzoate carboxy-lyase, EC 4.1.1.-
   H+ + 3-Octaprenyl-4-hydroxybenzoate => CO2 + 2-Octaprenylphenol  (cytosol)
   Genes: ubiD [WP_049586772.1] or ubiD [WP_049586772.1]

7. rxn03394, EC 1.14.13.-
   NADPH + O2 + H+ + 2-Octaprenylphenol => H2O + NADP + 2-Octaprenyl-6-hydroxyphenol  (cytosol)
   Genes: G_WP_049586106.1 [WP_049586106.1]

8. S-adenosyl-L-methionine:3-(all-trans-octaprenyl)benzene-1,2-diol 2-O-methyltransferase, EC 2.1.1.222
   S-Adenosyl-L-methionine + 2-Octaprenyl-6-hydroxyphenol <=> S-Adenosyl-homocysteine + H+ + 2-Octaprenyl-6-methoxyphenol  (cytosol)
   Genes: (ubiG [WP_049585726.1] and ubiG [WP_014949647.1]) or (ubiG [WP_049585726.1] and ubiG [WP_014949647.1])

9. 3-demethylubiquinone-9 3-o-methyltransferase, EC 2.1.1.64
   S-Adenosyl-L-methionine + 2-Octaprenyl-3-methyl-5-hydroxy-6-methoxy-1,4-benzoquinone <=> S-Adenosyl-homocysteine + H+ + Ubiquinone-8  (cytosol)
   Genes: ubiG [WP_049585726.1] and ubiG [WP_014949647.1]

10. 2-octaprenyl-6-methoxy-benzoquinol methylase, EC 2.1.1.201
   S-Adenosyl-L-methionine + 2-Octaprenyl-6-methoxy-1,4-benzoquinone => S-Adenosyl-homocysteine + H+ + 2-Octaprenyl-3-methyl-6-methoxy-1,4-benzoquinone  (cytosol)
   Genes: ubiE [WP_014950941.1]

11. 2-Octaprenyl-3-methyl-6-methoxy-1,4-benzoquinone ,NADPH2:oxygen oxidoreductase, EC 1.14.13.-
   NADPH + O2 + H+ + 2-Octaprenyl-3-methyl-6-methoxy-1,4-benzoquinone => H2O + NADP + 2-Octaprenyl-3-methyl-5-hydroxy-6-methoxy-1,4-benzoquinone  (cytosol)
   Genes: ubiF [WP_049586778.1] or ubiF [WP_049586778.1]

Genes: ubiG, G_WP_014975277.1, tyrB, malY, hisC, G_WP_049587578.1, ubiF, hppD, ubiD, G_WP_049586106.1, ubiE

Subsystem: Ubiquinone and other terpenoid-quinone biosynthesis